# Teichoic acid biosynthesis - Synechocystis sp. PCC 6803 GT-I
KEGG pathway syt00552
Organism: Synechocystis sp. PCC 6803 GT-I (Prokaryotes > Bacteria > Cyanobacteriota > Synechocystis)
Projected from a reference pathway through KEGG orthologs, so not all of it need apply to this organism.
Class: Metabolism > Glycan biosynthesis and metabolism

Teichoic acids (TAs) are a class of cell surface glycopolymers found in the cell wall of Gram-positive bacteria. They are anionic polymers consisting of glycerol phosphate (GroP) or ribitol phosphate (RboP) repeat units linked by phosphodiester bonds. There are two types of teichoic acids: wall teichoic acid (WTA), which is attached to peptidoglycan by a disaccharide linkage unit, and lipoteichoic acid (LTA), which is attached to the plasma membrane by the Glc-DAG anchor. The repat units of both WTA and LTA may further be modified by glycosyl residues and/or D-alanine esters, generating structural variations.

Reactions:
di-trans,poly-cis-Undecaprenyl diphosphate => di-trans,poly-cis-Undecaprenyl phosphate. di-trans,poly-cis-Undecaprenyl diphosphate + H2O <=> di-trans,poly-cis-Undecaprenyl phosphate + Orthophosphate (R05627, EC 3.6.1.27). Catalysed by undecaprenyl-diphosphatase: sll0210 (SYNGTI_2246).
UDP-N-acetyl-D-glucosamine + di-trans,poly-cis-Undecaprenyl phosphate => N-Acetyl-alpha-D-glucosaminyl-diphospho-ditrans,octacis-undecaprenol. UDP-N-acetyl-D-glucosamine + di-trans,poly-cis-Undecaprenyl phosphate <=> N-Acetyl-alpha-D-glucosaminyl-diphospho-ditrans,octacis-undecaprenol + UMP (R12859, EC 2.7.8.33). Catalysed by UDP-GlcNAc:undecaprenyl-phosphate/decaprenyl-phosphate GlcNAc-1-phosphate transferase: lim (SYNGTI_0391).
N-Acetyl-alpha-D-glucosaminyl-diphospho-ditrans,octacis-undecaprenol + UDP-N-acetyl-D-mannosamine => N-Acetyl-beta-D-mannosaminyl-(1->4)-N-acetyl-alpha-D-glucosaminyl-diphospho-ditrans,octacis-undecaprenol. UDP-N-acetyl-D-mannosamine + N-Acetyl-alpha-D-glucosaminyl-diphospho-ditrans,octacis-undecaprenol <=> N-Acetyl-beta-D-mannosaminyl-(1->4)-N-acetyl-alpha-D-glucosaminyl-diphospho-ditrans,octacis-undecaprenol + UDP (R06129, EC 2.4.1.187). Catalysed by N-acetylglucosaminyldiphosphoundecaprenol N-acetyl-beta-D-mannosaminyltransferase: rffM (SYNGTI_0056), rffM (SYNGTI_1697).

Other genes on the map:
psr (SYNGTI_1033): regulation of penicillin binding protein 5 production [K01005; EC 2.7.8.-]
lytR (SYNGTI_1647): membrane bound protein LytR [K01005; EC 2.7.8.-]
